Alanine, aspartate and glutamate metabolism in Clostridioides difficile 630
Subsystem of 272563.120 (emmamglass/PATHGENN), a genome-scale metabolic model of Clostridioides difficile 630. It holds 20 reactions and 38 genes.
The model file names no subsystems; reactions are grouped by the subsystem or pathway that their identifiers have in BiGG, VMH, KEGG or MetaCyc, so a group may be only a fragment of its pathway.
Identifiers like pdc:CDIF630_00615 are KEGG genes, often of other species, which seem to stand in for this genome's matching genes.

- 2-Oxosuccinamate + H2O <=> NH3 + Oxaloacetate in the cytosol. 2-Oxosuccinamate amidohydrolase (EC 3.5.1.-, 3.5.1.3), encoded by pdc:CDIF630_00615 or pdc:CDIF630_03000.
- 2-Oxoglutarate + L-Aspartate <=> L-Glutamate + Oxaloacetate in the cytosol. 2-oxoglutarate-glutamate aminotransferase (EC 2.6.1.1), encoded by pdc:CDIF630_03092 or cdf:CD630_01070 or cdf:CD630_13390.
- L-Glutamine + D-fructose-6-phosphate <=> L-Glutamate + D-Glucosamine phosphate in the cytosol. Glucosamine--Fructose-6-Phosphate Aminotransferase (Isomerizing) (EC 2.6.1.16), encoded by bprl:CL2_10100 or cdf:CD630_01200 or mas:Mahau_0167.
- NADP + 2 L-Glutamate <=> NADPH + 2-Oxoglutarate + L-Glutamine + H+ in the cytosol. GOGAT (EC 1.4.1.13), encoded by sva:SVA_2724 or phx:KGNDJEFE_01414 or cdf:CD630_15370.
- H2O + NADP + L-Glutamate <=> NADPH + NH3 + 2-Oxoglutarate + H+ in the cytosol. Glutamate Dehydrogenase 2 (EC 1.4.1.3, 1.4.1.4), encoded by sva:SVA_2724 or phx:KGNDJEFE_01414 or mbj:KQ51_01037 or cdf:CD630_15370.
- 2-Oxoglutaramate + H2O <=> NH3 + 2-Oxoglutarate in the cytosol. 2-Oxoglutaramate amidohydrolase (EC 3.5.1.-, 3.5.1.111, 3.5.1.3), encoded by pdc:CDIF630_00615 or pdc:CDIF630_03000.
- H2O + NAD + L-Glutamate <=> NADH + NH3 + 2-Oxoglutarate + H+ in the cytosol. L-Glutamate:NAD+ oxidoreductase (deaminating) (EC 1.4.1.2, 1.4.1.3, 1.4.1.4), encoded by cdf:CD630_01790.
- 2-Oxoglutarate + GABA <=> L-Glutamate + 4-Oxobutanoate in the cytosol. Gaba Transaminase (EC 2.6.1.19), encoded by cdf:CD630_21580.
- ATP + NH3 + L-Glutamate => ADP + Phosphate + L-Glutamine + H+ in the cytosol. Glutamate-Ammonia Ligase (EC 6.3.1.2), encoded by cdf:CD630_13430.
- H2O + L-Glutamine => NH3 + L-Glutamate in the cytosol. GLUN (EC 3.5.1.2, 3.5.1.38, 6.3.5.4), encoded by cdf:CD630_35890 or cdf:CD630_35910 or cdf:CD630_35880 or cdf:CD630_05580 or cdf:CD630_35900 or haxi:HAALTHF_04080n or hht:F506_08165.
- H2O + ATP + L-Aspartate + L-Glutamine => PPi + AMP + L-Glutamate + 2 H+ + L-Asparagine in the cytosol. AS (EC 6.3.5.4), encoded by cdf:CD630_03910 or cdf:CD630_16320.
- L-Asparagine + H2O => L-Aspartate + NH3 in the cytosol. ASNN (EC 3.5.1.1, 3.5.1.38), encoded by cdf:CD630_25160 or hht:F506_08165 or oan:Oant_0630 or lec:LGMK_02530.
- L-Aspartate <=> D-Aspartate in the cytosol. Aspartate Racemase (EC 5.1.1.13), encoded by cdf:CD630_20280 or cdf:CD630_22540.
- L-Aspartate <=> NH3 + Fumarate in the cytosol. L-Aspartate ammonia-lyase (EC 3.5.1.38, 4.3.1.1), encoded by slr:L21SP2_1966 or caby:Cabys_2095.
- L-Argininosuccinate <=> L-Arginine + Fumarate in the cytosol. 2-(Nomega-L-arginino)succinate arginine-lyase (fumarate-forming) (EC 4.3.2.1), encoded by cdf:CD630_25000.
- L-Aspartate + H+ => CO2 + L-Alanine in the cytosol. L-Aspartate 4-Carboxy-Lyase (L-Alanine-Forming) (EC 4.1.1.12), encoded by cdf:CD630_25150.
- L-Alanine + Glyoxalate <=> Pyruvate + Glycine in the cytosol. Alanine--Glyoxylate Aminotransferase (EC 2.6.1.44), encoded by cex:CSE_12940 or pcl:Pcal_1612.
- ATP + NH3 + L-Aspartate => PPi + AMP + 2 H+ + L-Asparagine in the cytosol. L-Aspartate:ammonia ligase (AMP-forming) (EC 6.3.1.1, 6.3.5.4), encoded by cdf:CD630_26950.
- H2O + O2 + L-Aspartate => NH3 + H2O2 + Oxaloacetate in the cytosol. L-ASPARTATE-OXIDASE-RXN (EC 1.4.3.16, 1.4.3.2), encoded by cdf:CD630_23710.
- ATP + L-Aspartate + Citrulline => L-Argininosuccinate + PPi + AMP + 2 H+ in the cytosol. ARGSS (EC 6.3.4.5), encoded by cdf:CD630_17850.

Genes: bprl:CL2_10100, cdf:CD630_01200, mas:Mahau_0167, cdf:CD630_25160, hht:F506_08165, oan:Oant_0630, lec:LGMK_02530, cex:CSE_12940, pcl:Pcal_1612, sva:SVA_2724, phx:KGNDJEFE_01414, cdf:CD630_15370, mbj:KQ51_01037, cdf:CD630_20280, cdf:CD630_22540, cdf:CD630_35890, cdf:CD630_35910, cdf:CD630_35880, cdf:CD630_05580, cdf:CD630_35900, haxi:HAALTHF_04080n, slr:L21SP2_1966, caby:Cabys_2095, pdc:CDIF630_00615, pdc:CDIF630_03000, cdf:CD630_13430, cdf:CD630_01790, pdc:CDIF630_03092, cdf:CD630_01070, cdf:CD630_13390, cdf:CD630_25150, cdf:CD630_26950, cdf:CD630_23710, cdf:CD630_17850, cdf:CD630_03910, cdf:CD630_16320, cdf:CD630_25000, cdf:CD630_21580